KBase model GCF_000982825.1: Lipopolysaccharide biosynthesis
Organism: Cronobacter sakazakii
18 reactions and 15 genes.
The model file names no subsystems; reactions are grouped by the subsystem or pathway that their identifiers have in BiGG, VMH, KEGG or MetaCyc, so a group may be only a fragment of its pathway.

- H2O + Phosphoenolpyruvate + D-Arabinose5-phosphate -> Phosphate + 3-Deoxy-D-manno-octulosonate8-phosphate in the cytosol. phosphoenolpyruvate:D-arabinose-5-phosphate C-(1-carboxyvinyl)transferase (phosphate-hydrolysing, 2-carboxy-2-oxoethyl-forming) (EC 2.5.1.55, 4.1.2.16), encoded by CSK29544_RS13825.
- H2O + 3-Deoxy-D-manno-octulosonate8-phosphate -> Phosphate + KDO in the cytosol. 3-Deoxy-D-manno-octulosonate-8-phosphate 8-phosphohydrolase (EC 3.1.3.45), encoded by CSK29544_RS02710.
- CTP + KDO -> PPi + H+ + CMP-KDO in the cytosol. CTP:3-deoxy-D-manno-octulosonate cytidylyltransferase (EC 2.7.7.38), encoded by CSK29544_RS18325.
- CMP-KDO + KDO-lipid IV(A) <-> CMP + H+ + kdo2-lipid iva in the cytosol. CMP-3-deoxy-D-manno-oct-2-ulosonate:(KDO)-lipid IVA 3-deoxy-D-manno-oct-2-ulosonate transferase (EC 2.4.99.13), encoded by CSK29544_RS05095.
- kdo2-lipid iva + Dodecanoyl-ACP -> Lauroyl-KDO2-lipid IV(A) + ACP in the cytosol. Endotoxin Synthesis (lauroyl transferase) (EC 2.3.1.-, 2.3.1.241), encoded by CSK29544_RS13310 and CSK29544_RS17870 and CSK29544_RS20760.
- Lauroyl-KDO2-lipid IV(A) + Myristoyl-ACP -> kdo2-lipid a + ACP in the cytosol. Endotoxin Synthesis (myristoyl transferase) (EC 2.3.1.-), no gene assigned.
- CMP-KDO + Lipid IV(A) <-> CMP + H+ + KDO-lipid IV(A) in the cytosol. CMP-3-deoxy-D-manno-oct-2-ulosonate:lipid IVA 3-deoxy-D-manno-oct-2-ulosonate transferase (EC 2.4.99.12), encoded by CSK29544_RS05095.
- UDP-N-acetylglucosamine + H+ + HMA -> UDP-3-O-(beta-hydroxymyristoyl)-N-acetylglucosamine + ACP in the cytosol. (R)-3-Hydroxytetradecanoly-[acyl-carrier-protein]:UDP-N-acetyl-glucosamine 3-O-(3-hydroxytetradecanoyl)transferase (EC 2.3.1.129), encoded by CSK29544_RS00445.
- H2O + UDP-3-O-(beta-hydroxymyristoyl)-N-acetylglucosamine <-> Acetate + UDP-3-O-(beta-hydroxymyristoyl)-D-glucosamine in the cytosol. UDP-3-O-[(3R)-3-hydroxymyristoyl]-N-acetylglucosamine amidohydrolase (EC 3.5.1.108), encoded by CSK29544_RS00875.
- UDP-3-O-(beta-hydroxymyristoyl)-D-glucosamine + HMA -> UDP-2,3-bis(3-hydroxytetradecanoyl)glucosamine + ACP in the cytosol. (3R)-3-hydroxymyristoyl-[acyl-carrier protein]:UDP-3-O-[(3R)-3-hydroxymyristoyl]-alpha-D-glucosamine N-acetyltransferase (EC 2.3.1.191), encoded by CSK29544_RS00455.
- UDP-2,3-bis(3-hydroxytetradecanoyl)glucosamine + Lipid X <-> UDP + Lipid A disaccharide in the cytosol. UDP-2,3-bis(3-hydroxytetradecanoyl)glucosamine:2,3-bis-(3-hydroxytetradecanoyl)-alpha-D-glucosaminyl-1-phosphate 2,3-bis(3-hydroxytetradecanoyl)-glucosaminyltransferase (EC 2.4.1.182), encoded by CSK29544_RS00440.
- ATP + Lipid A disaccharide <-> ADP + H+ + Lipid IV(A) in the cytosol. ATP:2,3,2',3'-tetrakis(3-hydroxytetradecanoyl)-D-glucosaminyl-beta-D-1,6-glucosaminyl-alpha-phosphate 4-O'-phosphotransferase (EC 2.7.1.130), encoded by CSK29544_RS18340.
- H2O + UDP-2,3-bis(3-hydroxytetradecanoyl)glucosamine -> 2 H+ + UMP + Lipid X in the cytosol. UDP-2,3-bis[(3R)-3-hydroxymyristoyl]-alpha-D-glucosamine 2,3-bis[(3R)-3-hydroxymyristoyl]-beta-D-glucosaminyl 1-phosphate phosphohydrolase (EC 3.6.1.54), encoded by CSK29544_RS19915.
- Sedoheptulose7-phosphate -> D-Glycero-D-manno-heptose7-phosphate in the cytosol. D-glycero-beta-D-manno-heptose-7-phosphate aldose-ketose-isomerase (EC 5.3.1.28), no gene assigned.
- ATP + D-Glycero-D-manno-heptose7-phosphate -> ADP + H+ + D-Glycero-D-manno-heptose1-7-bisphosphate in the cytosol. ATP:D-glycero-beta-D-manno-heptose 7-phosphate 1-phosphotransferase (EC 2.7.1.167), no gene assigned.
- H2O + D-Glycero-D-manno-heptose1-7-bisphosphate -> Phosphate + D-Glycero-D-manno-heptose1-phosphate in the cytosol. D-glycero-beta-D-manno-heptose 1,7-bisphosphate 7-phosphohydrolase (EC 3.1.3.82), encoded by CSK29544_RS00340.
- ATP + D-Glycero-D-manno-heptose1-phosphate -> PPi + ADP-D-glycero-D-manno-heptose in the cytosol. ATP:D-glycero-beta-D-manno-heptose 1-phosphate adenylyltransferase (EC 2.7.7.70), no gene assigned.
- ADP-D-glycero-D-manno-heptose <-> ADP-L-glycero-D-manno-heptose in the cytosol. ADP-D-glycero-D-manno-heptose 6-epimerase (EC 5.1.3.20), encoded by CSK29544_RS05145.